Reactions with no subsystem in Lactobacillus crispatus (part 2 of 2)
Subsystem of Lactobacillus crispatus strain VMC7 (Tjmoutinho/Lactobacillus), a genome-scale metabolic model of Lactobacillus crispatus. It holds 245 reactions and 180 genes.

119. Undecaprenyl-diphospho-N-acetylmuramoyl-(N-acetylglucosamine)-, EC 6.3.1.2
   ATP + NH3 + Undecaprenyl-diphospho-N-acetylmuramoyl-(N-acetylglucosamine)-L-alanyl-D-glutamyl-L-lysyl-D-alanyl-D-alanine -> ADP + Phosphate + H+ + Undecaprenyl-diphospho-N-acetylmuramoyl-(N-acetylglucosamine)-L-alanyl-D-glutaminyl-L-lysyl-D-alanyl-D-alanine  (cytosol)
   Genes: 47770__SBML_DOT SBML_DOT__peg_._744

120. guanylate kinase (GMP:dATP)
   H+ + dATP + GMP <-> GDP + dADP  (cytosol)
   Genes: 47770__SBML_DOT SBML_DOT__peg_._862

121. rxn03282, EC 1.1.1.1
   NAD + 5beta-Cholestane-3alpha,7alpha,26-triol <-> NADH + H+ + 3alpha,7alpha-Dihydroxy-5beta-cholestan-26-al  (cytosol)
   Genes: 47770__SBML_DOT SBML_DOT__peg_._225 or 47770__SBML_DOT SBML_DOT__peg_._471 or 47770__SBML_DOT SBML_DOT__peg_._472 or 47770__SBML_DOT SBML_DOT__peg_._805

122. Isomaltose 6-alpha-D-glucanohydrolase, EC 3.2.1.10
   H2O + Brachiose -> 2 D-Glucose  (cytosol)
   Genes: 47770__SBML_DOT SBML_DOT__peg_._1523

123. RNA transcription
   -> RNA transcription  (cytosol)
   Genes: 47770__SBML_DOT SBML_DOT__peg_._1037 and 47770__SBML_DOT SBML_DOT__peg_._1038 and 47770__SBML_DOT SBML_DOT__peg_._1070 and 47770__SBML_DOT SBML_DOT__peg_._1116 and 47770__SBML_DOT SBML_DOT__peg_._1117 and 47770__SBML_DOT SBML_DOT__peg_._1329 and 47770__SBML_DOT SBML_DOT__peg_._610 and 47770__SBML_DOT SBML_DOT__peg_._840 and 47770__SBML_DOT SBML_DOT__peg_._97

124. CDP-diacylglycerol synthetase (n-C12:0), EC 2.7.7.41
   CTP + 1,2-didodecanoyl-sn-glycerol 3-phosphate <-> PPi + H+ + CDP-1,2-didodecanoylglycerol  (cytosol)
   Genes: 47770__SBML_DOT SBML_DOT__peg_._102

125. alpha-D-Hexose 1-phosphate 1,6-phosphomutase, EC 5.4.2.2
   alpha-D-Hexose 1-phosphate <-> alpha-D-Hexose 6-phosphate  (cytosol)
   Genes: 47770__SBML_DOT SBML_DOT__peg_._1526

126. formaldehyde:NAD+ oxidoreductase (mycothiol-formylating), EC 1.2.1.-, 1.2.1.66
   NAD + Formaldehyde + Mycothiol <-> NADH + H+ + S-Formylmycothiol  (cytosol)
   Genes: 47770__SBML_DOT SBML_DOT__peg_._73

127. Acetyl-CoA:maltose O-acetyltransferase, EC 2.3.1.79
   Acetyl-CoA + Maltose -> CoA + Acetyl-maltose  (cytosol)
   Genes: 47770__SBML_DOT SBML_DOT__peg_._493

128. aminopeptidase, EC 3.4.13.18
   H2O + Ala-Leu -> L-Alanine + L-Leucine  (cytosol)
   Genes: 47770__SBML_DOT SBML_DOT__peg_._338 or 47770__SBML_DOT SBML_DOT__peg_._873

129. isotetradecanoyl-lipoteichoic acid synthesis (n=24), linked, unsubstituted, EC 2.7.8.12
   24 CDPglycerol + Diglucosyl-1,2 diisotetradecanoylglycerol <-> 24 CMP + 24 H+ + Isotetradecanoyllipoteichoic acid (n=24), linked, unsubstituted  (cytosol)
   Genes: 47770__SBML_DOT SBML_DOT__peg_._1950

130. isotetradecanoyl-lipoteichoic acid synthesis (n=24), unlinked, D-alanine substituted
   24 ATP + 24 D-Alanine + Isotetradecanoyllipoteichoic acid (n=24), linked, unsubstituted -> 24 PPi + 24 AMP + 48 H+ + Isotetradecanoyllipoteichoic acid (n=24), linked, D-alanine substituted  (cytosol)
   Genes: 47770__SBML_DOT SBML_DOT__peg_._41

131. isotetradecanoyl-lipoteichoic acid synthesis (n=24), linked, glucose substituted, EC 2.4.1.52
   24 UDP-glucose + Isotetradecanoyllipoteichoic acid (n=24), linked, unsubstituted <-> 24 UDP + Isotetradecanoyllipoteichoic acid (n=24), linked, glucose substituted  (cytosol)
   Genes: 47770__SBML_DOT SBML_DOT__peg_._1955

132. Secondary_alcohol:NAD+ oxidoreductase, EC 1.1.1.1
   NAD + Secondary alcohol <-> NADH + H+ + Ketone  (cytosol)
   Genes: 47770__SBML_DOT SBML_DOT__peg_._225 or 47770__SBML_DOT SBML_DOT__peg_._471 or 47770__SBML_DOT SBML_DOT__peg_._472 or 47770__SBML_DOT SBML_DOT__peg_._805

133. Protein biosynthesis
   -> Protein biosynthesis  (cytosol)
   Genes: (47770__SBML_DOT SBML_DOT__peg_._1057 or 47770__SBML_DOT SBML_DOT__peg_._1227) and (47770__SBML_DOT SBML_DOT__peg_._1933 or 47770__SBML_DOT SBML_DOT__peg_._530) and 47770__SBML_DOT SBML_DOT__peg_._1040 and 47770__SBML_DOT SBML_DOT__peg_._1041 and 47770__SBML_DOT SBML_DOT__peg_._1043 and 47770__SBML_DOT SBML_DOT__peg_._1044 and 47770__SBML_DOT SBML_DOT__peg_._1045 and 47770__SBML_DOT SBML_DOT__peg_._1046 and 47770__SBML_DOT SBML_DOT__peg_._1047 and 47770__SBML_DOT SBML_DOT__peg_._1048 and 47770__SBML_DOT SBML_DOT__peg_._1049 and 47770__SBML_DOT SBML_DOT__peg_._1050 and 47770__SBML_DOT SBML_DOT__peg_._1051 and 47770__SBML_DOT SBML_DOT__peg_._1052 and 47770__SBML_DOT SBML_DOT__peg_._1053 and 47770__SBML_DOT SBML_DOT__peg_._1054 and 47770__SBML_DOT SBML_DOT__peg_._1055 and 47770__SBML_DOT SBML_DOT__peg_._1056 and 47770__SBML_DOT SBML_DOT__peg_._1058 and 47770__SBML_DOT SBML_DOT__peg_._1059 and 47770__SBML_DOT SBML_DOT__peg_._1060 and 47770__SBML_DOT SBML_DOT__peg_._1061 and 47770__SBML_DOT SBML_DOT__peg_._1062 and 47770__SBML_DOT SBML_DOT__peg_._1063 and 47770__SBML_DOT SBML_DOT__peg_._1067 and 47770__SBML_DOT SBML_DOT__peg_._1068 and 47770__SBML_DOT SBML_DOT__peg_._1069 and 47770__SBML_DOT SBML_DOT__peg_._1071 and 47770__SBML_DOT SBML_DOT__peg_._1076 and 47770__SBML_DOT SBML_DOT__peg_._1077 and 47770__SBML_DOT SBML_DOT__peg_._1142 and 47770__SBML_DOT SBML_DOT__peg_._1165 and 47770__SBML_DOT SBML_DOT__peg_._1180 and 47770__SBML_DOT SBML_DOT__peg_._1278 and 47770__SBML_DOT SBML_DOT__peg_._1294 and 47770__SBML_DOT SBML_DOT__peg_._1317 and 47770__SBML_DOT SBML_DOT__peg_._1319 and 47770__SBML_DOT SBML_DOT__peg_._1321 and 47770__SBML_DOT SBML_DOT__peg_._1328 and 47770__SBML_DOT SBML_DOT__peg_._1570 and 47770__SBML_DOT SBML_DOT__peg_._1614 and 47770__SBML_DOT SBML_DOT__peg_._1615 and 47770__SBML_DOT SBML_DOT__peg_._1679 and 47770__SBML_DOT SBML_DOT__peg_._1689 and 47770__SBML_DOT SBML_DOT__peg_._1690 and 47770__SBML_DOT SBML_DOT__peg_._1755 and 47770__SBML_DOT SBML_DOT__peg_._1759 and 47770__SBML_DOT SBML_DOT__peg_._1771 and 47770__SBML_DOT SBML_DOT__peg_._1833 and 47770__SBML_DOT SBML_DOT__peg_._1834 and 47770__SBML_DOT SBML_DOT__peg_._1851 and 47770__SBML_DOT SBML_DOT__peg_._1940 and 47770__SBML_DOT SBML_DOT__peg_._1941 and 47770__SBML_DOT SBML_DOT__peg_._1942 and 47770__SBML_DOT SBML_DOT__peg_._2011 and 47770__SBML_DOT SBML_DOT__peg_._2044 and 47770__SBML_DOT SBML_DOT__peg_._2060 and 47770__SBML_DOT SBML_DOT__peg_._2067 and 47770__SBML_DOT SBML_DOT__peg_._2070 and 47770__SBML_DOT SBML_DOT__peg_._2083 and 47770__SBML_DOT SBML_DOT__peg_._2145 and 47770__SBML_DOT SBML_DOT__peg_._2146 and 47770__SBML_DOT SBML_DOT__peg_._2172 and 47770__SBML_DOT SBML_DOT__peg_._2173 and 47770__SBML_DOT SBML_DOT__peg_._402 and 47770__SBML_DOT SBML_DOT__peg_._409 and 47770__SBML_DOT SBML_DOT__peg_._465 and 47770__SBML_DOT SBML_DOT__peg_._612 and 47770__SBML_DOT SBML_DOT__peg_._613 and 47770__SBML_DOT SBML_DOT__peg_._619 and 47770__SBML_DOT SBML_DOT__peg_._737 and 47770__SBML_DOT SBML_DOT__peg_._851 and 47770__SBML_DOT SBML_DOT__peg_._859 and 47770__SBML_DOT SBML_DOT__peg_._874 and 47770__SBML_DOT SBML_DOT__peg_._875

134. CDP-diacylglycerol synthetase (n-C16:1), EC 2.7.7.41
   CTP + 1,2-dihexadec-9-enoyl-sn-glycerol 3-phosphate <-> PPi + H+ + CDP-1,2-dihexadec-9-enoylglycerol  (cytosol)
   Genes: 47770__SBML_DOT SBML_DOT__peg_._102

135. anteisopentadecanoyl-phosphatidate cytidylyltransferase, EC 2.7.7.41
   CTP + 1,2-dianteisopentadecanoyl-sn-glycerol 3-phosphate <-> PPi + H+ + CDP-1,2-dianteisopentadecanoylglycerol  (cytosol)
   Genes: 47770__SBML_DOT SBML_DOT__peg_._102

136. Maltodextrin glucosidase (dextrin)
   5 H2O + Dextrin -> 6 D-Glucose  (cytosol)
   Genes: 47770__SBML_DOT SBML_DOT__peg_._1523

137. UDPglucosamine 4-epimerase, EC 5.1.3.16
   UDP-glucosamine <-> UDP-galactosamine  (cytosol)
   Genes: 47770__SBML_DOT SBML_DOT__peg_._1096

138. Arbutin 6-phosphate glucohydrolase, EC 3.2.1.86
   H2O + Arbutin-6P <-> D-glucose-6-phosphate + Quinol  (cytosol)
   Genes: 47770__SBML_DOT SBML_DOT__peg_._1231

139. 6-phospho-beta-glucosidase
   H2O + Salicin-6P -> D-glucose-6-phosphate + Saligenin  (cytosol)
   Genes: 47770__SBML_DOT SBML_DOT__peg_._1231

140. citrate oxaloacetate-lyase (forming acetate from the pro-S carboxymethyl group of citrate), EC 4.1.3.6
   Citrate <-> Acetate + Oxaloacetate  (cytosol)
   Genes: 47770__SBML_DOT SBML_DOT__peg_._1812 or 47770__SBML_DOT SBML_DOT__peg_._1813 or 47770__SBML_DOT SBML_DOT__peg_._1811

141. ATP:erythritol 4-phosphotransferase, EC 2.7.1.27
   ATP + Phycite <-> ADP + D-Erythritol 4-phosphate  (cytosol)
   Genes: 47770__SBML_DOT SBML_DOT__peg_._1518

142. rxn04132
   H2O + 5-Hydroxyisourate -> CO2 + H+ + (R)-Allantoin  (cytosol)

143. L-Lactate dehydrogenase (menaquinone), EC 1.1.2.3
   L-Lactate + Menaquinone 8 -> Pyruvate + Menaquinol 8  (cytosol)
   Genes: 47770__SBML_DOT SBML_DOT__peg_._1765 or 47770__SBML_DOT SBML_DOT__peg_._2143 or 47770__SBML_DOT SBML_DOT__peg_._2210

144. anteisopentadecanoyl-lipoteichoic acid synthesis (n=24), linked, unsubstituted, EC 2.7.8.12
   24 CDPglycerol + Diglucosyl-1,2 dianteisopentadecanoylglycerol <-> 24 CMP + 24 H+ + Anteisopentadecanoyllipoteichoic acid (n=24), linked, unsubstituted  (cytosol)
   Genes: 47770__SBML_DOT SBML_DOT__peg_._1950

145. anteisopentadecanoyl-lipoteichoic acid synthesis (n=24), linked, glucose substituted, EC 2.4.1.52
   24 UDP-glucose + Anteisopentadecanoyllipoteichoic acid (n=24), linked, unsubstituted <-> 24 UDP + Anteisopentadecanoyllipoteichoic acid (n=24), linked, glucose substituted  (cytosol)
   Genes: 47770__SBML_DOT SBML_DOT__peg_._1955

146. anteisopentadecanoyl-lipoteichoic acid synthesis (n=24), unlinked, D-alanine substituted
   24 ATP + 24 D-Alanine + Anteisopentadecanoyllipoteichoic acid (n=24), linked, unsubstituted -> 24 PPi + 24 AMP + 47 H+ + Anteisopentadecanoyllipoteichoic acid (n=24), linked, D-alanine substituted  (cytosol)
   Genes: 47770__SBML_DOT SBML_DOT__peg_._41

147. ATP:protein-L-histidine N(pi)-phosphotransferase, EC 2.7.13.1
   ATP + Protein histidine <-> ADP + H+ + Protein N-pros-phosphohistidine  (cytosol)
   Genes: 47770__SBML_DOT SBML_DOT__peg_._1216 or 47770__SBML_DOT SBML_DOT__peg_._1521 or 47770__SBML_DOT SBML_DOT__peg_._2114

148. CDP-diacylglycerol synthetase (n-C18:1), EC 2.7.7.41
   CTP + 1,2-dioctadec-11-enoyl-sn-glycerol 3-phosphate <-> PPi + H+ + CDP-1,2-dioctadec-11-enoylglycerol  (cytosol)
   Genes: 47770__SBML_DOT SBML_DOT__peg_._102

149. rxn06750, EC 2.4.99.8
   CMP-N-acetylneuraminate + GM2 <-> CMP + H+ + GD2  (cytosol)
   Genes: 47770__SBML_DOT SBML_DOT__peg_._866

150. CDP-diacylglycerol synthetase (n-C16:0), EC 2.7.7.41
   CTP + 1,2-dihexadecanoyl-sn-glycerol 3-phosphate <-> PPi + H+ + CDP-1,2-dihexadecanoylglycerol  (cytosol)
   Genes: 47770__SBML_DOT SBML_DOT__peg_._102

151. [Protein]-L-serine epimerase, EC 5.1.1.16
   Protein serine <-> [Protein]-D-serine  (cytosol)
   Genes: 47770__SBML_DOT SBML_DOT__peg_._977

152. ADP:D-ribose-5-phosphate adenylyltransferase, EC 2.7.7.35
   ADP + ribose-5-phosphate <-> Phosphate + ADPribose  (cytosol)
   Genes: 47770__SBML_DOT SBML_DOT__peg_._1957

153. isopentadecanoyl-lipoteichoic acid synthesis (n=24), linked, unsubstituted, EC 2.7.8.12
   24 CDPglycerol + Diglucosyl-1,2 diisopentadecanoylglycerol <-> 24 CMP + 24 H+ + Isopentadecanoyllipoteichoic acid (n=24), linked, unsubstituted  (cytosol)
   Genes: 47770__SBML_DOT SBML_DOT__peg_._1950

154. isopentadecanoyl-lipoteichoic acid synthesis (n=24), linked, glucose substituted, EC 2.4.1.52
   24 UDP-glucose + Isopentadecanoyllipoteichoic acid (n=24), linked, unsubstituted <-> 24 UDP + Isopentadecanoyllipoteichoic acid (n=24), linked, glucose substituted  (cytosol)
   Genes: 47770__SBML_DOT SBML_DOT__peg_._1955

155. isopentadecanoyl-lipoteichoic acid synthesis (n=24), unlinked, D-alanine substituted
   24 ATP + 24 D-Alanine + Isopentadecanoyllipoteichoic acid (n=24), linked, unsubstituted -> 24 PPi + 24 AMP + 48 H+ + Isopentadecanoyllipoteichoic acid (n=24), linked, D-alanine substituted  (cytosol)
   Genes: 47770__SBML_DOT SBML_DOT__peg_._41

156. CMP-N-acetylneuraminate:alpha-N-acetylneuraminyl-2,3-beta-D-galactoside alpha-2,8-N-acetylneuraminyltransferase, EC 2.4.99.8
   CMP-N-acetylneuraminate + alpha-N-Acetylneuraminyl-2,3-beta-D-galactosyl-R <-> CMP + H+ + alpha-N-Acetylneuraminyl-2,8-alpha-N-acetylneuraminyl-2,3-beta-D- galactosyl-R  (cytosol)
   Genes: 47770__SBML_DOT SBML_DOT__peg_._866

157. S-Methyl-3-phospho-1-thio-D-glycerate phosphohydrolase, EC 3.1.3.14
   H2O + S-Methyl-3-phospho-1-thio-D-glycerate <-> Phosphate + H+ + S-Methyl-1-thio-D-glycerate  (cytosol)
   Genes: 47770__SBML_DOT SBML_DOT__peg_._2094

158. Lysolecithin 2,3-acylmutase, EC 5.4.1.1
   3-Lysolecithin <-> 2-Lysolecithin  (cytosol)
   Genes: 47770__SBML_DOT SBML_DOT__peg_._1239

159. isopentadecanoyl-phosphatidate cytidylyltransferase, EC 2.7.7.41
   CTP + 1,2-diisopentadecanoyl-sn-glycerol 3-phosphate <-> PPi + H+ + CDP-1,2-diisopentadecanoylglycerol  (cytosol)
   Genes: 47770__SBML_DOT SBML_DOT__peg_._102

160. 6-phospho-beta-D-glucosyl-(1->4)-D-glucose 6-phosphoglucohydrolase, EC 3.2.1.86
   H2O + cellobiose 6-phoshate -> D-Glucose + D-glucose-6-phosphate  (cytosol)
   Genes: 47770__SBML_DOT SBML_DOT__peg_._1231 or 47770__SBML_DOT SBML_DOT__peg_._1231

161. myristoyl-lipoteichoic acid synthesis (n=24), linked, unsubstituted, EC 2.7.8.12
   24 CDPglycerol + Diglucosyl-1,2 dimyristoylglycerol <-> 24 CMP + 24 H+ + Myristoyllipoteichoic acid (n=24), linked, unsubstituted  (cytosol)
   Genes: 47770__SBML_DOT SBML_DOT__peg_._1950

162. myristoyl-lipoteichoic acid synthesis (n=24), unlinked, D-alanine substituted
   24 ATP + 24 D-Alanine + Myristoyllipoteichoic acid (n=24), linked, unsubstituted -> 24 PPi + 24 AMP + 50 H+ + Myristoyllipoteichoic acid (n=24), linked, D-alanine substituted  (cytosol)
   Genes: 47770__SBML_DOT SBML_DOT__peg_._41

163. myristoyl-lipoteichoic acid synthesis (n=24), linked, glucose substituted, EC 2.4.1.52
   24 UDP-glucose + Myristoyllipoteichoic acid (n=24), linked, unsubstituted <-> 24 UDP + Myristoyllipoteichoic acid (n=24), linked, glucose substituted  (cytosol)
   Genes: 47770__SBML_DOT SBML_DOT__peg_._1955

164. Undecaprenyl-diphospho-N-acetylmuramoyl-(N-acetylglucosamine)-, EC 6.3.1.2
   ATP + NH3 + Undecaprenyl-diphospho-N-acetylmuramoyl--N-acetylglucosamine-L-ala-D-glu-meso-2-6-diaminopimeloyl-D-ala-D-ala -> ADP + Phosphate + H+ + Undecaprenyl-diphospho-N-acetylmuramoyl-(N-acetylglucosamine)-L-alanyl-D-glutaminyl-meso-2,6-diaminopimeloyl-D-alanyl-D-alanine  (cytosol)
   Genes: 47770__SBML_DOT SBML_DOT__peg_._744

165. CDP-glycerol:poly(glycerophosphate) glycerophosphotransferase, EC 2.7.8.12
   45 CDPglycerol + N-Acetyl-beta-D-mannosaminyl-1,4-N-acetyl-D- glucosaminyldiphosphoundecaprenol <-> 45 CMP + 45 H+ + Prenol-45n teichoic acid  (cytosol)
   Genes: 47770__SBML_DOT SBML_DOT__peg_._1950 and 47770__SBML_DOT SBML_DOT__peg_._1950

166. Poly(glycerol-phosphate) alpha-glucosyltransferase, EC 2.4.1.52
   45 UDP-glucose + Prenol-45n teichoic acid <-> 45 UDP + Prenol-45n teichoic acid-glucose substituted  (cytosol)
   Genes: 47770__SBML_DOT SBML_DOT__peg_._1955

167. D-alanine-poly(phosphoribitol) ligase, EC 6.1.1.13
   45 ATP + 45 D-Alanine + Prenol-45n teichoic acid -> 45 PPi + 45 AMP + 90 H+ + Prenol-45n teichoic acid-alanine substituted  (cytosol)
   Genes: 47770__SBML_DOT SBML_DOT__peg_._38 and 47770__SBML_DOT SBML_DOT__peg_._39 and 47770__SBML_DOT SBML_DOT__peg_._41

168. adenylate kinase (Inorganic triphosphate)
   AMP + Triphosphate <-> ADP + PPi  (cytosol)
   Genes: 47770__SBML_DOT SBML_DOT__peg_._1065

169. rxn04133
   H2O + 5-Hydroxyisourate -> CO2 + H+ + Allantoin  (cytosol)

170. palmitoyl-lipoteichoic acid synthesis (n=24), linked, unsubstituted, EC 2.7.8.12
   24 CDPglycerol + Diglucosyl-1,2 dipalmitoylglycerol <-> 24 CMP + 24 H+ + Palmitoyllipoteichoic acid (n=24), linked, unsubstituted  (cytosol)
   Genes: 47770__SBML_DOT SBML_DOT__peg_._1950

171. palmitoyl-lipoteichoic acid synthesis (n=24), linked, glucose substituted, EC 2.4.1.52
   24 UDP-glucose + Palmitoyllipoteichoic acid (n=24), linked, unsubstituted <-> 24 UDP + Palmitoyllipoteichoic acid (n=24), linked, glucose substituted  (cytosol)
   Genes: 47770__SBML_DOT SBML_DOT__peg_._1955

172. palmitoyl-lipoteichoic acid synthesis (n=24), unlinked, D-alanine substituted
   24 ATP + 24 D-Alanine + Palmitoyllipoteichoic acid (n=24), linked, unsubstituted -> 24 PPi + 24 AMP + 48 H+ + Palmitoyllipoteichoic acid (n=24), linked, D-alanine substituted  (cytosol)
   Genes: 47770__SBML_DOT SBML_DOT__peg_._41

173. hydrogen peroxide reductase (thioredoxin), EC 1.11.1.-
   H2O2 + trdrd -> 2 H2O + trdox  (cytosol)
   Genes: 47770__SBML_DOT SBML_DOT__peg_._2016

174. rxn06759, EC 2.4.99.8
   CMP-N-acetylneuraminate + GM1 <-> CMP + H+ + GD1b  (cytosol)
   Genes: 47770__SBML_DOT SBML_DOT__peg_._866

175. CDP-diacylglycerol synthetase (n-C14:0), EC 2.7.7.41
   CTP + 1,2-ditetradecanoyl-sn-glycerol 3-phosphate <-> PPi + H+ + CDP-1,2-ditetradecanoylglycerol  (cytosol)
   Genes: 47770__SBML_DOT SBML_DOT__peg_._102

176. cob(II)yrinic acid a,c-diamide reductase
   NAD + H+ + 2 Cob(I)yrinate diamide -> NADH + 2 Cob(II)yrinate diamide  (cytosol)

177. precorrin-6Y C5,15-methyltransferase (decarboxylating), EC 2.1.1.132
   CO2 + 2 S-Adenosyl-homocysteine + H+ + Cobalt-precorrin 8 -> 2 S-Adenosyl-L-methionine + Cobalt-precorrin 6B  (cytosol)

178. precorrin-5 C1-methyltransferase, EC 2.1.1.-
   S-Adenosyl-homocysteine + H+ + Acetaldehyde + Cobalt-precorrin 6 -> H2O + S-Adenosyl-L-methionine + Cobalt-precorrin 5  (cytosol)

179. trans-hexaprenyltranstransferase, EC 2.5.1.-, 2.5.1.30
   Isopentenyldiphosphate + all-trans-Hexaprenyl diphosphate -> PPi + H+ + all-trans-Heptaprenyl diphosphate  (cytosol)

180. rxn12008, EC 2.5.1.-
   Isopentenyldiphosphate + all-trans-Heptaprenyl diphosphate -> PPi + H+ + Farnesylfarnesylgeraniol  (cytosol)

181. Cobalt-precorrin-2 C(20)-methyltransferase, EC 2.1.1.151
   S-Adenosyl-homocysteine + Cobalt-precorrin 3 -> S-Adenosyl-L-methionine + 2 H+ + Cobalt-precorrin 2  (cytosol)

182. Lysophospholipase L1 (2-acylglycerophosphoglycerol, n-C18:0) (periplasm), EC 3.1.1.5
   H+ + ocdca + Glycerophosphoglycerol -> H2O + 1-Acyl-sn-glycero-3-phosphoglycerol octadecanoyl  (cytosol)

183. Phospholipase A2 (phosphatidylglycerol, n-C18:0) (periplasm), EC 3.1.1.4
   H+ + ocdca + 1-Acyl-sn-glycero-3-phosphoglycerol octadecanoyl -> H2O + Phosphatidylglycerol dioctadecanoyl  (cytosol)

184. stearoyl-cardiolipin synthase
   2 Phosphatidylglycerol dioctadecanoyl -> Glycerol + Stearoylcardiolipin (B. subtilis)  (cytosol)

185. S-adenosylmethione:2-demthylmenaquinone methyltransferase (menaquinone 7)
   S-Adenosyl-homocysteine + H+ + Menaquinone 7 -> S-Adenosyl-L-methionine + 2dmmq7  (cytosol)

186. 1,4-dihydroxy-2-naphthoate octaprenyltransferase
   NADH + CO2 + PPi + H+ + 2dmmq7 -> NAD + 1-4-Dihydroxy-2-naphthoate + all-trans-Heptaprenyl diphosphate  (cytosol)

187. Adenosine 3',5'-bisphosphate 3'-phosphohydrolase, EC 3.1.3.7
   H2O + Adenosine 3-5-bisphosphate -> Phosphate + AMP  (cytosol)

188. TECA4S
   H2O + 30 UDP-glucose + 30 UDP-N-acetyl-D-galactosamine -> 30 UDP + 30 H+ + 30 UMP + tcam  (cytosol)

189. 2-octaprenylphenol hydroxylase
   O2 + 2 2-Octaprenylphenol -> 2 2-Octaprenyl-6-hydroxyphenol  (cytosol)

190. Lysophospholipase L2 (2-acylglycerophosphoethanolamine, n-C18:0), EC 3.1.1.5
   H+ + Glycerophosphoethanolamine + ocdca -> H2O + 2-Acyl-sn-glycero-3-phosphoethanolamine (n-C18:0)  (cytosol)

191. Phospholipase A1 (phosphatidylethanolamine, n-C18:0) (periplasm), EC 3.1.1.32
   H+ + ocdca + 2-Acyl-sn-glycero-3-phosphoethanolamine (n-C18:0) -> H2O + phosphatidylethanolamine dioctadecanoyl  (cytosol)

192. 2-octaprenyl-6-methoxyphenol hydroxylase
   O2 + 2-Octaprenyl-6-methoxyphenol -> H2O + 2-Octaprenyl-6-methoxy-1,4-benzoquinone  (cytosol)

193. 10-methyl-3-oxo-dodecanoyl-ACP:NADP+ oxidoreductase, EC 1.1.1.0
   NADPH + H+ + 10-methyl-3-oxo-dodecanoyl-ACP -> NADP + 10-methyl-3-hydroxy-dodecanoyl-ACP  (cytosol)

194. 10-methyl-3-hydroxy-dodecanoyl-ACP hydro-lyase, EC 4.2.1.0
   10-methyl-3-hydroxy-dodecanoyl-ACP -> H2O + 10-methyl-trans-dodec-2-enoyl-ACP  (cytosol)

195. 10-methyl-trans-dodec-2-enoyl-ACP:NAD+ oxidoreductase (A-specific), EC 1.3.1.0
   NADH + H+ + 10-methyl-trans-dodec-2-enoyl-ACP -> NAD + 10-methyl-dodecanoyl-ACP  (cytosol)

196. 10-methyl-dodecanoyl-ACP:malonyl-[acyl-carrier-protein] C-acyltransferase (decarboxylating), EC 2.3.1.0
   Malonyl-acyl-carrierprotein- + 10-methyl-dodecanoyl-ACP -> CO2 + ACP + 12-methyl-3-oxo-tetra-decanoyl-ACP  (cytosol)

197. 2-methylbutanoyl-CoA:[acyl-carrier-protein] transferase, EC 2.3.1.0
   2-Methylbutyryl-CoA + ACP -> CoA + H+ + 2-methylbutyryl-ACP  (cytosol)

198. 4-methyl-3-oxo-hexanoyl-ACP:malonyl-[acyl-carrier-protein] C-acyltransferase (decarboxylating), EC 2.3.1.0
   Malonyl-acyl-carrierprotein- + 2-methylbutyryl-ACP -> CO2 + ACP + 4-methyl-3-oxo-hexanoyl-ACP  (cytosol)

199. Fatty acid biosynthesis (n-C18:0)
   8 H2O + 16 NADP + 7 CO2 + 7 ACP + Octadecanoyl-ACP -> 16 NADPH + 15 H+ + Acetoacetyl-ACP + 7 Malonyl-acyl-carrierprotein-  (cytosol)

200. 9-methyl-decanoyl-ACP:malonyl-[acyl-carrier-protein] C-acyltransferase (decarboxylating), EC 2.3.1.0
   Malonyl-acyl-carrierprotein- + 9-methyl-decanoyl-ACP -> CO2 + ACP + 11-methyl-3-oxo-dodecanoyl-ACP  (cytosol)

201. 3-methylbutanoyl-CoA:[acyl-carrier-protein] transferase, EC 2.3.1.0
   Isovaleryl-CoA + ACP -> CoA + H+ + isovaleryl-ACP  (cytosol)

202. 3-methylbutanoyl-ACP:malonyl-[acyl-carrier-protein] C-acyltransferase (decarboxylating), EC 2.3.1.0
   Malonyl-acyl-carrierprotein- + isovaleryl-ACP -> CO2 + ACP + 5-methyl-3-oxo-hexanoyl-ACP  (cytosol)

203. 5-methyl-3-oxo-hexanoyl-ACP:NADP+ oxidoreductase, EC 1.1.1.0
   NADPH + H+ + 5-methyl-3-oxo-hexanoyl-ACP -> NADP + 5-methyl-3-hydroxy-hexanoyl-ACP  (cytosol)

204. 5-methyl-3-hydroxy-hexanoyl-ACP hydro-lyase, EC 4.2.1.0
   5-methyl-3-hydroxy-hexanoyl-ACP -> H2O + 5-methyl-trans-hex-2-enoyl-ACP  (cytosol)

205. 5-methyl-trans-hex-2-enoyl-ACP:NAD+ oxidoreductase (A-specific), EC 1.3.1.0
   NADH + H+ + 5-methyl-trans-hex-2-enoyl-ACP -> NAD + 5-methyl-hexanoyl-ACP  (cytosol)

206. 5-methyl-hexanoyl-ACP:malonyl-[acyl-carrier-protein] C-acyltransferase (decarboxylating), EC 2.3.1.0
   Malonyl-acyl-carrierprotein- + 5-methyl-hexanoyl-ACP -> CO2 + ACP + 7-methyl-3-oxo-octanoyl-ACP  (cytosol)

207. 7-methyl-3-oxo-octanoyl-ACP:NADP+ oxidoreductase, EC 1.1.1.0
   NADPH + H+ + 7-methyl-3-oxo-octanoyl-ACP -> NADP + 7-methyl-3-hydroxy-octanoyl-ACP  (cytosol)

208. 7-methyl-3-hydroxy-octanoyl-ACP hydro-lyase, EC 4.2.1.0
   7-methyl-3-hydroxy-octanoyl-ACP -> H2O + 7-methyl-trans-oct-2-enoyl-ACP  (cytosol)

209. 7-methyl-trans-oct-2-enoyl-ACP:NAD+ oxidoreductase (A-specific), EC 1.3.1.0
   NADH + H+ + 7-methyl-trans-oct-2-enoyl-ACP -> NAD + 7-methyl-octanoyl-ACP  (cytosol)

210. 7-methyl-octanoyl-ACP:malonyl-[acyl-carrier-protein] C-acyltransferase (decarboxylating), EC 2.3.1.0
   Malonyl-acyl-carrierprotein- + 7-methyl-octanoyl-ACP -> CO2 + ACP + 9-methyl-3-oxo-decanoyl-ACP  (cytosol)

211. 9-methyl-3-oxo-decanoyl-ACP:NADP+ oxidoreductase, EC 1.1.1.0
   NADPH + H+ + 9-methyl-3-oxo-decanoyl-ACP -> NADP + 9-methyl-3-hydroxy-decanoyl-ACP  (cytosol)

212. 9-methyl-3-hydroxy-decanoyl-ACP hydro-lyase, EC 4.2.1.0
   9-methyl-3-hydroxy-decanoyl-ACP -> H2O + 9-methyl-trans-dec-2-enoyl-ACP  (cytosol)

213. 9-methyl-trans-dec-2-enoyl-ACP:NAD+ oxidoreductase (A-specific), EC 1.3.1.0
   NADH + H+ + 9-methyl-trans-dec-2-enoyl-ACP -> NAD + 9-methyl-decanoyl-ACP  (cytosol)

214. 11-methyl-3-oxo-dodecanoyl-ACP:NADP+ oxidoreductase, EC 1.1.1.0
   NADPH + H+ + 11-methyl-3-oxo-dodecanoyl-ACP -> NADP + 11-methyl-3-hydroxy-dodecanoyl-ACP  (cytosol)

215. 11-methyl-3-hydroxy-dodecanoyl-ACP hydro-lyase, EC 4.2.1.0
   11-methyl-3-hydroxy-dodecanoyl-ACP -> H2O + 11-methyl-trans-dodec-2-enoyl-ACP  (cytosol)

216. 11-methyl-trans-dodec-2-enoyl-ACP:NAD+ oxidoreductase (A-specific), EC 1.3.1.0
   NADH + H+ + 11-methyl-trans-dodec-2-enoyl-ACP -> NAD + 11-methyl-dodecanoyl-ACP  (cytosol)

217. 11-methyl-dodecanoyl-ACP:malonyl-[acyl-carrier-protein] C-acyltransferase (decarboxylating), EC 2.3.1.0
   Malonyl-acyl-carrierprotein- + 11-methyl-dodecanoyl-ACP -> CO2 + ACP + 13-methyl-3-oxo-tetra-decanoyl-ACP  (cytosol)

218. 13-methyl-3-oxo-tetra-decanoyl-ACP:NADP+ oxidoreductase, EC 1.1.1.0
   NADPH + H+ + 13-methyl-3-oxo-tetra-decanoyl-ACP -> NADP + 13-methyl-3-hydroxy-tetra-decanoyl-ACP  (cytosol)

219. 13-methyl-3-hydroxy-tetra-decanoyl-ACP hydro-lyase, EC 4.2.1.0
   13-methyl-3-hydroxy-tetra-decanoyl-ACP -> H2O + 13-methyl-trans-tetra-dec-2-enoyl-ACP  (cytosol)

220. 13-methyl-trans-tetra-dec-2-enoyl-ACP:NAD+ oxidoreductase (A-specific), EC 1.3.1.0
   NADH + H+ + 13-methyl-trans-tetra-dec-2-enoyl-ACP -> NAD + 13-methyl-tetra-decanoyl-ACP  (cytosol)

221. 13-methyl-tetra-decanoyl-ACP:malonyl-[acyl-carrier-protein] C-acyltransferase (decarboxylating), EC 2.3.1.0
   Malonyl-acyl-carrierprotein- + 13-methyl-tetra-decanoyl-ACP -> CO2 + ACP + 15-methyl-3-oxo-hexa-decanoyl-ACP  (cytosol)

222. 15-methyl-3-oxo-hexa-decanoyl-ACP:NADP+ oxidoreductase, EC 1.1.1.0
   NADPH + H+ + 15-methyl-3-oxo-hexa-decanoyl-ACP -> NADP + 15-methyl-3-hydroxy-hexa-decanoyl-ACP  (cytosol)

223. 15-methyl-3-hydroxy-hexa-decanoyl-ACP hydro-lyase, EC 4.2.1.0
   15-methyl-3-hydroxy-hexa-decanoyl-ACP -> H2O + 15-methyl-trans-hexa-dec-2-enoyl-ACP  (cytosol)

224. 15-methyl-trans-hexa-dec-2-enoyl-ACP:NAD+ oxidoreductase (A-specific), EC 1.3.1.0
   NADH + H+ + 15-methyl-trans-hexa-dec-2-enoyl-ACP -> NAD + 15-methyl-hexa-decanoyl-ACP  (cytosol)

225. 15-methyl-hexa-decanoyl-ACP:[acyl-carrier-protein] transferase, EC 2.3.1.0
   CoA + 2 H+ + 15-methyl-hexa-decanoyl-ACP -> fa11coa + ACP  (cytosol)

226. 8-methyl-decanoyl-ACP:malonyl-[acyl-carrier-protein] C-acyltransferase (decarboxylating), EC 2.3.1.0
   Malonyl-acyl-carrierprotein- + 8-methyl-decanoyl-ACP -> CO2 + ACP + 10-methyl-3-oxo-dodecanoyl-ACP  (cytosol)

227. 12-methyl-tetra-decanoyl-ACP:malonyl-[acyl-carrier-protein] C-acyltransferase (decarboxylating), EC 2.3.1.0
   Malonyl-acyl-carrierprotein- + 12-methyl-tetra-decanoyl-ACP -> CO2 + ACP + 14-methyl-3-oxo-hexa-decanoyl-ACP  (cytosol)

228. 14-methyl-3-oxo-hexa-decanoyl-ACP:NADP+ oxidoreductase, EC 1.1.1.0
   NADPH + H+ + 14-methyl-3-oxo-hexa-decanoyl-ACP -> NADP + 14-methyl-3-hydroxy-hexa-decanoyl-ACP  (cytosol)

229. 14-methyl-3-hydroxy-hexa-decanoyl-ACP hydro-lyase, EC 4.2.1.0
   14-methyl-3-hydroxy-hexa-decanoyl-ACP -> H2O + 14-methyl-trans-hexa-dec-2-enoyl-ACP  (cytosol)

230. 14-methyl-trans-hexa-dec-2-enoyl-ACP:NAD+ oxidoreductase (A-specific), EC 1.3.1.0
   NADH + H+ + 14-methyl-trans-hexa-dec-2-enoyl-ACP -> NAD + 14-methyl-hexa-decanoyl-ACP  (cytosol)

231. 14-methyl-hexa-decanoyl-ACP:[acyl-carrier-protein] transferase, EC 2.3.1.0
   CoA + 2 H+ + 14-methyl-hexa-decanoyl-ACP -> fa12coa + ACP  (cytosol)

232. 4-methyl-hexanoyl-ACP:malonyl-[acyl-carrier-protein] C-acyltransferase (decarboxylating), EC 2.3.1.0
   Malonyl-acyl-carrierprotein- + 4-methyl-hexanoyl-ACP -> CO2 + ACP + 6-methyl-3-oxo-octanoyl-ACP  (cytosol)

233. 6-methyl-3-oxo-octanoyl-ACP:NADP+ oxidoreductase, EC 1.1.1.0
   NADPH + H+ + 6-methyl-3-oxo-octanoyl-ACP -> NADP + 6-methyl-3-hydroxy-octanoyl-ACP  (cytosol)

234. 6-methyl-3-hydroxy-octanoyl-ACP hydro-lyase, EC 4.2.1.0
   6-methyl-3-hydroxy-octanoyl-ACP -> H2O + 6-methyl-trans-oct-2-enoyl-ACP  (cytosol)

235. 6-methyl-trans-oct-2-enoyl-ACP:NAD+ oxidoreductase (A-specific), EC 1.3.1.0
   NADH + H+ + 6-methyl-trans-oct-2-enoyl-ACP -> NAD + 6-methyl-octanoyl-ACP  (cytosol)

236. 6-methyl-octanoyl-ACP:malonyl-[acyl-carrier-protein] C-acyltransferase (decarboxylating), EC 2.3.1.0
   Malonyl-acyl-carrierprotein- + 6-methyl-octanoyl-ACP -> CO2 + ACP + 8-methyl-3-oxo-decanoyl-ACP  (cytosol)

237. 8-methyl-3-oxo-decanoyl-ACP:NADP+ oxidoreductase, EC 1.1.1.0
   NADPH + H+ + 8-methyl-3-oxo-decanoyl-ACP -> NADP + 8-methyl-3-hydroxy-decanoyl-ACP  (cytosol)

238. 8-methyl-3-hydroxy-decanoyl-ACP hydro-lyase, EC 4.2.1.0
   8-methyl-3-hydroxy-decanoyl-ACP -> H2O + 8-methyl-trans-dec-2-enoyl-ACP  (cytosol)

239. 8-methyl-trans-dec-2-enoyl-ACP:NAD+ oxidoreductase (A-specific), EC 1.3.1.0
   NADH + H+ + 8-methyl-trans-dec-2-enoyl-ACP -> NAD + 8-methyl-decanoyl-ACP  (cytosol)

240. 4-methyl-3-oxo-hexanoyl-ACP:NADP+ oxidoreductase, EC 1.1.1.0
   NADPH + H+ + 4-methyl-3-oxo-hexanoyl-ACP -> NADP + 4-methyl-3-hydroxy-hexanoyl-ACP  (cytosol)

241. 4-methyl-3-hydroxy-hexanoyl-ACP hydro-lyase, EC 4.2.1.0
   4-methyl-3-hydroxy-hexanoyl-ACP -> H2O + 4-methyl-trans-hex-2-enoyl-ACP  (cytosol)

242. 4-methyl-trans-hex-2-enoyl-ACP:NAD+ oxidoreductase (A-specific), EC 1.3.1.0
   NADH + H+ + 4-methyl-trans-hex-2-enoyl-ACP -> NAD + 4-methyl-hexanoyl-ACP  (cytosol)

243. 12-methyl-3-oxo-tetra-decanoyl-ACP:NADP+ oxidoreductase, EC 1.1.1.0
   NADPH + H+ + 12-methyl-3-oxo-tetra-decanoyl-ACP -> NADP + 12-methyl-3-hydroxy-tetra-decanoyl-ACP  (cytosol)

244. 12-methyl-3-hydroxy-tetra-decanoyl-ACP hydro-lyase, EC 4.2.1.0
   12-methyl-3-hydroxy-tetra-decanoyl-ACP -> H2O + 12-methyl-trans-tetra-dec-2-enoyl-ACP  (cytosol)

245. 12-methyl-trans-tetra-dec-2-enoyl-ACP:NAD+ oxidoreductase (A-specific), EC 1.3.1.0
   NADH + H+ + 12-methyl-trans-tetra-dec-2-enoyl-ACP -> NAD + 12-methyl-tetra-decanoyl-ACP  (cytosol)